Biosynthesis of secondary metabolites - Halobacterium salinarum NRC-1 (part 1 of 2)
KEGG pathway hal01110
Organism: Halobacterium salinarum NRC-1 (Prokaryotes > Archaea > Methanobacteriota > Halobacterium)
Projected from a reference pathway through KEGG orthologs, so not all of it need apply to this organism.
Class: Pathway map

[C5 isoprenoid biosynthesis, mevalonate pathway, archaea (module M00849, complete in this genome)]
1. Acetyl-CoA <=> Acetoacetyl-CoA. 2 Acetyl-CoA <=> CoA + Acetoacetyl-CoA (R00238, EC 2.3.1.16, 2.3.1.9). Catalysed by acetyl-CoA C-acetyltransferase: acaB1 (VNG_0678G), acaB2 (VNG_0931G); acetyl-CoA acyltransferase: acaB1 (VNG_0678G), acaB2 (VNG_0931G), aca (VNG_2063G).
2. Acetoacetyl-CoA + Acetyl-CoA <=> (S)-3-Hydroxy-3-methylglutaryl-CoA. (S)-3-Hydroxy-3-methylglutaryl-CoA + CoA <=> Acetyl-CoA + H2O + Acetoacetyl-CoA (R01978, EC 2.3.3.10). Catalysed by hydroxymethylglutaryl-CoA synthase: mvaB (VNG_1615G).
3. (S)-3-Hydroxy-3-methylglutaryl-CoA <=> (R)-Mevalonate. (R)-Mevalonate + CoA + 2 NADP+ <=> (S)-3-Hydroxy-3-methylglutaryl-CoA + 2 NADPH + 2 H+ (R02082, EC 1.1.1.34). Catalysed by hydroxymethylglutaryl-CoA reductase (NADPH): mvaA (VNG_1875G).
4. (R)-Mevalonate <=> (R)-5-Phosphomevalonate. ATP + (R)-Mevalonate <=> ADP + (R)-5-Phosphomevalonate (R02245, EC 2.7.1.36). Catalysed by mevalonate kinase: mvk (VNG_1145G).
5. (R)-5-Phosphomevalonate <=> trans-Anhydromevalonate 5-phosphate. Reaction R12894. No gene is listed for this step.
6. trans-Anhydromevalonate 5-phosphate <=> Isopentenyl phosphate. Reaction R12895. No gene is listed for this step.
* Alternative to steps 5-6: (R)-5-Phosphomevalonate <=> Isopentenyl phosphate. (R)-5-Phosphomevalonate + ATP <=> Isopentenyl phosphate + ADP + Orthophosphate + CO2 (R10561, EC 4.1.1.99). Catalysed by phosphomevalonate decarboxylase: dmd (VNG_0593G).
7. From the product of step 3: (R)-Mevalonate <=> (R)-Mevalonate 3-phosphate. Reaction R10779. No gene is listed for this step.
8. (R)-Mevalonate 3-phosphate <=> (R)-Mevalonate 3,5-bisphosphate. Reaction R10780. No gene is listed for this step.
9. (R)-Mevalonate 3,5-bisphosphate <=> Isopentenyl phosphate. Reaction R10781. No gene is listed for this step.
10. Isopentenyl phosphate <=> Isopentenyl diphosphate. ATP + Isopentenyl phosphate <=> ADP + Isopentenyl diphosphate (R10093, EC 2.7.4.26). Catalysed by isopentenyl phosphate kinase: argB (VNG_1148G).
11. Isopentenyl diphosphate <=> Dimethylallyl diphosphate (R01123, EC 5.3.3.2). Catalysed by isopentenyl-diphosphate Delta-isomerase: AAC82844.1, AAC82933.1, idi (VNG_1818G), crt_1 (VNG_6081G), crt_2 (VNG_6445G).

[Tryptophan biosynthesis, chorismate => tryptophan (module M00023, complete in this genome)]
1. Chorismate <=> Anthranilate. Chorismate + Ammonia <=> Anthranilate + Pyruvate + H2O (R00985, EC 4.1.3.27). Catalysed by anthranilate synthase component I: trpE2 (VNG_0384G), trpE1 (VNG_1647G); anthranilate synthase component II: trpG1 (VNG_1646G). Alternatively: Chorismate + L-Glutamine <=> Anthranilate + Pyruvate + L-Glutamate (R00986, EC 4.1.3.27). Catalysed by anthranilate synthase component I: trpE2, trpE1; anthranilate synthase component II: trpG1.
2. Anthranilate <=> N-(5-Phospho-D-ribosyl)anthranilate. N-(5-Phospho-D-ribosyl)anthranilate + Diphosphate <=> Anthranilate + 5-Phospho-alpha-D-ribose 1-diphosphate (R01073, EC 2.4.2.18). Catalysed by anthranilate phosphoribosyltransferase: trpD1 (VNG_1649G), trpD2 (VNG_1912G).
3. N-(5-Phospho-D-ribosyl)anthranilate <=> 1-(2-Carboxyphenylamino)-1-deoxy-D-ribulose 5-phosphate (R03509, EC 5.3.1.24). Catalysed by phosphoribosylanthranilate isomerase: trpF (VNG_1648G).
4. 1-(2-Carboxyphenylamino)-1-deoxy-D-ribulose 5-phosphate <=> Indoleglycerol phosphate. 1-(2-Carboxyphenylamino)-1-deoxy-D-ribulose 5-phosphate <=> Indoleglycerol phosphate + CO2 + H2O (R03508, EC 4.1.1.48). Catalysed by indole-3-glycerol phosphate synthase: trpC (VNG_0305G).
5. Indoleglycerol phosphate <=> L-Tryptophan. L-Serine + Indoleglycerol phosphate <=> L-Tryptophan + D-Glyceraldehyde 3-phosphate + H2O (R02722, EC 4.2.1.20). Catalysed by tryptophan synthase alpha chain: trpA (VNG_0308G); tryptophan synthase beta chain: trpB (VNG_0307G).

[Threonine biosynthesis, aspartate => homoserine => threonine (module M00018, complete in this genome)]
1. L-Aspartate <=> 4-Phospho-L-aspartate. ATP + L-Aspartate <=> ADP + 4-Phospho-L-aspartate (R00480, EC 2.7.2.4). Catalysed by aspartate kinase: lysC (VNG_2374G).
2. 4-Phospho-L-aspartate <=> L-Aspartate 4-semialdehyde. L-Aspartate 4-semialdehyde + Orthophosphate + NADP+ <=> 4-Phospho-L-aspartate + NADPH + H+ (R02291, EC 1.2.1.11). Catalysed by aspartate-semialdehyde dehydrogenase: asd (VNG_1435G).
3. L-Aspartate 4-semialdehyde <=> L-Homoserine. L-Homoserine + NAD+ <=> L-Aspartate 4-semialdehyde + NADH + H+ (R01773, EC 1.1.1.3). Catalysed by homoserine dehydrogenase: hom (VNG_2650G). Alternatively: L-Homoserine + NADP+ <=> L-Aspartate 4-semialdehyde + NADPH + H+ (R01775, EC 1.1.1.3). Catalysed by homoserine dehydrogenase: hom.
4. L-Homoserine <=> O-Phospho-L-homoserine. ATP + L-Homoserine <=> ADP + O-Phospho-L-homoserine (R01771, EC 2.7.1.39). Catalysed by homoserine kinase: thrB (VNG_1797G).
5. O-Phospho-L-homoserine <=> L-Threonine. O-Phospho-L-homoserine + H2O <=> L-Threonine + Orthophosphate (R01466, EC 4.2.3.1). Catalysed by threonine synthase: thrC2 (VNG_0541G), thrC3 (VNG_2108G), thrC1 (VNG_2430G).

[Bacterioruberin biosynthesis, archaea, lycopene => bacterioruberin (module M01041, complete in this genome)]
1. Lycopene <=> Dihydroisopentenyldehydrorhodopin. Dimethylallyl diphosphate + Lycopene + H2O <=> Dihydroisopentenyldehydrorhodopin + Diphosphate (R12285, EC 2.5.1.150). Catalysed by lycopene elongase/hydratase (dihydrobisanhydrobacterioruberin-forming): VNG_1682C.
2. Dihydroisopentenyldehydrorhodopin <=> Isopentenyldehydrorhodopin. Dihydroisopentenyldehydrorhodopin + Acceptor <=> Isopentenyldehydrorhodopin + Reduced acceptor (R12708, EC 1.3.99.37). Catalysed by 1-hydroxy-2-isopentenylcarotenoid 3,4-desaturase: crtI1 (VNG_1684G), crtI2 (VNG_1755G).
3. Isopentenyldehydrorhodopin <=> Dihydrobisanhydrobacterioruberin. Dimethylallyl diphosphate + Isopentenyldehydrorhodopin + H2O <=> Dihydrobisanhydrobacterioruberin + Diphosphate (R12286, EC 2.5.1.150). Catalysed by lycopene elongase/hydratase (dihydrobisanhydrobacterioruberin-forming): VNG_1682C.
4. Dihydrobisanhydrobacterioruberin <=> Bisanhydrobacterioruberin. Dihydrobisanhydrobacterioruberin + Acceptor <=> Bisanhydrobacterioruberin + Reduced acceptor (R12709, EC 1.3.99.37). Catalysed by 1-hydroxy-2-isopentenylcarotenoid 3,4-desaturase: crtI1, crtI2.
5. Bisanhydrobacterioruberin <=> Monoanhydrobacterioruberin. Monoanhydrobacterioruberin <=> Bisanhydrobacterioruberin + H2O (R12712, EC 4.2.1.161). Catalysed by bisanhydrobacterioruberin hydratase: VNG_1681C.
6. Monoanhydrobacterioruberin <=> Bacterioruberin. Bacterioruberin <=> Monoanhydrobacterioruberin + H2O (R12711, EC 4.2.1.161). Catalysed by bisanhydrobacterioruberin hydratase: VNG_1681C.

[C10-C20 isoprenoid biosynthesis, bacteria (module M00364, complete in this genome)]
1. Dimethylallyl diphosphate + Isopentenyl diphosphate <=> Geranyl diphosphate. Dimethylallyl diphosphate + Isopentenyl diphosphate <=> Diphosphate + Geranyl diphosphate (R01658, EC 2.5.1.1). Catalysed by geranylgeranyl diphosphate synthase, type I: idsA (VNG_1150G), fps (VNG_2153G).
2. Geranyl diphosphate + Isopentenyl diphosphate <=> trans,trans-Farnesyl diphosphate. Geranyl diphosphate + Isopentenyl diphosphate <=> Diphosphate + trans,trans-Farnesyl diphosphate (R02003, EC 2.5.1.10). Catalysed by geranylgeranyl diphosphate synthase, type I: idsA, fps.
3. trans,trans-Farnesyl diphosphate + Isopentenyl diphosphate <=> Geranylgeranyl diphosphate. trans,trans-Farnesyl diphosphate + Isopentenyl diphosphate <=> Diphosphate + Geranylgeranyl diphosphate (R02061, EC 2.5.1.29). Catalysed by geranylgeranyl diphosphate synthase, type I: idsA, fps.

[Cysteine biosynthesis, serine => cysteine (module M00021, complete in this genome)]
1. L-Serine <=> O-Acetyl-L-serine. L-Serine + Acetyl-CoA <=> O-Acetyl-L-serine + CoA (R00586, EC 2.3.1.30). Catalysed by serine O-acetyltransferase: sat (VNG_1481G).
2. O-Acetyl-L-serine + Hydrogen sulfide <=> L-Cysteine. O-Acetyl-L-serine + Hydrogen sulfide <=> L-Cysteine + Acetate (R00897, EC 2.5.1.47). Catalysed by cysteine synthase: yrhA (VNG_0606G), cysK (VNG_1301G).

[Histidine biosynthesis, PRPP => histidine (module M00026, partly present)]
1. 5-Phospho-alpha-D-ribose 1-diphosphate <=> 1-(5-Phospho-D-ribosyl)-ATP. 1-(5-Phospho-D-ribosyl)-ATP + Diphosphate <=> ATP + 5-Phospho-alpha-D-ribose 1-diphosphate (R01071, EC 2.4.2.17). Catalysed by ATP phosphoribosyltransferase: hisG (VNG_2247G).
2. 1-(5-Phospho-D-ribosyl)-ATP <=> Phosphoribosyl-AMP. 1-(5-Phospho-D-ribosyl)-ATP + H2O <=> Phosphoribosyl-AMP + Diphosphate (R04035, EC 3.6.1.31). Catalysed by phosphoribosyl-ATP pyrophosphohydrolase: hisI (VNG_2596G).
3. Phosphoribosyl-AMP <=> 5-(5-Phospho-D-ribosylaminoformimino)-1-(5-phosphoribosyl)-imidazole-4-carboxamide. Phosphoribosyl-AMP + H2O <=> 5-(5-Phospho-D-ribosylaminoformimino)-1-(5-phosphoribosyl)-imidazole-4-carboxamide (R04037, EC 3.5.4.19). Catalysed by phosphoribosyl-AMP cyclohydrolase: hisJ (VNG_2284G).
4. 5-(5-Phospho-D-ribosylaminoformimino)-1-(5-phosphoribosyl)-imidazole-4-carboxamide <=> N-(5'-Phospho-D-1'-ribulosylformimino)-5-amino-1-(5''-phospho-D-ribosyl)-4-imidazolecarboxamide (R04640, EC 5.3.1.16). Catalysed by phosphoribosylformimino-5-aminoimidazole carboxamide ribotide isomerase: hisA (VNG_2294G).
5. N-(5'-Phospho-D-1'-ribulosylformimino)-5-amino-1-(5''-phospho-D-ribosyl)-4-imidazolecarboxamide <=> D-erythro-1-(Imidazol-4-yl)glycerol 3-phosphate. N-(5'-Phospho-D-1'-ribulosylformimino)-5-amino-1-(5''-phospho-D-ribosyl)-4-imidazolecarboxamide + L-Glutamine <=> D-erythro-1-(Imidazol-4-yl)glycerol 3-phosphate + 1-(5'-Phosphoribosyl)-5-amino-4-imidazolecarboxamide + L-Glutamate (R04558, EC 4.3.2.10). Catalysed by imidazole glycerol-phosphate synthase subunit HisF: hisF (VNG_0862G); imidazole glycerol-phosphate synthase subunit HisH: hisH2 (VNG_2087G).
6. D-erythro-1-(Imidazol-4-yl)glycerol 3-phosphate <=> 3-(Imidazol-4-yl)-2-oxopropyl phosphate. D-erythro-1-(Imidazol-4-yl)glycerol 3-phosphate <=> 3-(Imidazol-4-yl)-2-oxopropyl phosphate + H2O (R03457, EC 4.2.1.19). Catalysed by imidazoleglycerol-phosphate dehydratase: hisB (VNG_2295G).
7. 3-(Imidazol-4-yl)-2-oxopropyl phosphate <=> L-Histidinol phosphate. L-Histidinol phosphate + 2-Oxoglutarate <=> 3-(Imidazol-4-yl)-2-oxopropyl phosphate + L-Glutamate (R03243, EC 2.6.1.9). Catalysed by histidinol-phosphate aminotransferase: hisC1 (VNG_1033G).
8. L-Histidinol phosphate <=> L-Histidinol. Reaction R03013. No gene is listed for this step.
9. L-Histidinol <=> L-Histidinal. L-Histidinol + NAD+ <=> L-Histidinal + NADH + H+ (R03012, EC 1.1.1.23). Catalysed by histidinol dehydrogenase: hisD (VNG_1444G).
10. L-Histidinal <=> L-Histidine. L-Histidinal + H2O + NAD+ <=> L-Histidine + NADH + H+ (R01163, EC 1.1.1.23). Catalysed by histidinol dehydrogenase: hisD.

[Siroheme biosynthesis, glutamyl-tRNA => siroheme (module M00846, partly present)]
1. L-Glutamyl-tRNA(Glu) <=> (S)-4-Amino-5-oxopentanoate. L-Glutamyl-tRNA(Glu) + NADPH + H+ <=> (S)-4-Amino-5-oxopentanoate + tRNA(Glu) + NADP+ (R04109, EC 1.2.1.70). Catalysed by glutamyl-tRNA reductase: hemA (VNG_1774G).
2. (S)-4-Amino-5-oxopentanoate <=> 5-Aminolevulinate. 5-Aminolevulinate <=> (S)-4-Amino-5-oxopentanoate (R02272, EC 5.4.3.8). Catalysed by glutamate-1-semialdehyde 2,1-aminomutase: hemL (VNG_2326G).
3. 5-Aminolevulinate <=> Porphobilinogen. 2 5-Aminolevulinate <=> Porphobilinogen + 2 H2O (R00036, EC 4.2.1.24). Catalysed by porphobilinogen synthase: hem2 (VNG_2322G).
4. Porphobilinogen <=> Hydroxymethylbilane. 4 Porphobilinogen + H2O <=> Hydroxymethylbilane + 4 Ammonia (R00084, EC 2.5.1.61). Catalysed by hydroxymethylbilane synthase: hem3 (VNG_2330G).
5. Hydroxymethylbilane <=> Uroporphyrinogen III. Hydroxymethylbilane <=> Uroporphyrinogen III + H2O (R03165, EC 4.2.1.75). Catalysed by uroporphyrinogen-III synthase: cysG (VNG_2332G).
6. Uroporphyrinogen III <=> Precorrin 2. 2 S-Adenosyl-L-methionine + Uroporphyrinogen III <=> 2 S-Adenosyl-L-homocysteine + Precorrin 2 (R03194, EC 2.1.1.107). Catalysed by uroporphyrin-III C-methyltransferase: uroM (VNG_2331G).
7. Precorrin 2 <=> Sirohydrochlorin. Precorrin 2 + NAD+ <=> Sirohydrochlorin + NADH + H+ (R03947, EC 1.3.1.76). Catalysed by precorrin-2 dehydrogenase: VNG_1775C.
8. Sirohydrochlorin <=> Siroheme. Reaction R02864. No gene is listed for this step.

[Shikimate pathway, phosphoenolpyruvate + erythrose-4P => chorismate (module M00022, partly present)]
1. Phosphoenolpyruvate + D-Erythrose 4-phosphate <=> 2-Dehydro-3-deoxy-D-arabino-heptonate 7-phosphate. Reaction R01826. No gene is listed for this step.
2. 2-Dehydro-3-deoxy-D-arabino-heptonate 7-phosphate <=> 3-Dehydroquinate. Reaction R03083. No gene is listed for this step.
3. 3-Dehydroquinate <=> 3-Dehydroshikimate. 3-Dehydroquinate <=> 3-Dehydroshikimate + H2O (R03084, EC 4.2.1.10). Catalysed by 3-dehydroquinate dehydratase I: aroD (VNG_0314G).
4. 3-Dehydroshikimate <=> Shikimate. Shikimate + NADP+ <=> 3-Dehydroshikimate + NADPH + H+ (R02413, EC 1.1.1.25). Catalysed by shikimate dehydrogenase: aroE (VNG_0382G).
5. Shikimate <=> Shikimate 3-phosphate. ATP + Shikimate <=> ADP + Shikimate 3-phosphate (R02412, EC 2.7.1.71). Catalysed by shikimate kinase: VNG_1245C.
6. Shikimate 3-phosphate <=> 5-O-(1-Carboxyvinyl)-3-phosphoshikimate. Phosphoenolpyruvate + Shikimate 3-phosphate <=> Orthophosphate + 5-O-(1-Carboxyvinyl)-3-phosphoshikimate (R03460, EC 2.5.1.19). Catalysed by 3-phosphoshikimate 1-carboxyvinyltransferase: psc (VNG_1232G).
7. 5-O-(1-Carboxyvinyl)-3-phosphoshikimate <=> Chorismate. 5-O-(1-Carboxyvinyl)-3-phosphoshikimate <=> Chorismate + Orthophosphate (R01714, EC 4.2.3.5). Catalysed by chorismate synthase: aroC (VNG_1230G).

[Menaquinone biosynthesis, chorismate (+ polyprenyl-PP) => menaquinol (module M00116, partly present)]
1. Chorismate <=> Isochorismate (R01717, EC 5.4.4.2). Catalysed by menaquinone-specific isochorismate synthase: menF (VNG_1083G).
2. Isochorismate <=> 2-Succinyl-5-enolpyruvyl-6-hydroxy-3-cyclohexene-1-carboxylate. Isochorismate + 2-Oxoglutarate <=> 2-Succinyl-5-enolpyruvyl-6-hydroxy-3-cyclohexene-1-carboxylate + CO2 (R08165, EC 2.2.1.9). Catalysed by 2-succinyl-5-enolpyruvyl-6-hydroxy-3-cyclohexene-1-carboxylate synthase: menD (VNG_1081G).
3. 2-Succinyl-5-enolpyruvyl-6-hydroxy-3-cyclohexene-1-carboxylate <=> (1R,6R)-6-Hydroxy-2-succinylcyclohexa-2,4-diene-1-carboxylate. Reaction R08166. No gene is listed for this step.
4. (1R,6R)-6-Hydroxy-2-succinylcyclohexa-2,4-diene-1-carboxylate <=> 2-Succinylbenzoate. Reaction R04031. No gene is listed for this step.
5. 2-Succinylbenzoate <=> 2-Succinylbenzoyl-CoA. ATP + 2-Succinylbenzoate + CoA <=> AMP + Diphosphate + 2-Succinylbenzoyl-CoA (R04030, EC 6.2.1.26). Catalysed by o-succinylbenzoate---CoA ligase: lfl1 (VNG_1073G).
6. 2-Succinylbenzoyl-CoA <=> 1,4-Dihydroxy-2-naphthoyl-CoA. 2-Succinylbenzoyl-CoA <=> 1,4-Dihydroxy-2-naphthoyl-CoA + H2O (R07263, EC 4.1.3.36). Catalysed by naphthoate synthase: menB (VNG_1079G).
7. 1,4-Dihydroxy-2-naphthoyl-CoA <=> 1,4-Dihydroxy-2-naphthoate. Reaction R07262. No gene is listed for this step.
8. 1,4-Dihydroxy-2-naphthoate + all-trans-Polyprenyl diphosphate <=> Demethylmenaquinol. all-trans-Polyprenyl diphosphate + 1,4-Dihydroxy-2-naphthoate <=> Demethylmenaquinol + Diphosphate + CO2 (R10757, EC 2.5.1.74). Catalysed by 1,4-dihydroxy-2-naphthoate polyprenyltransferase: menA (VNG_1075G).
9. Demethylmenaquinol <=> Menaquinol. Reaction R09736. No gene is listed for this step.

[Ornithine-ammonia cycle (module M00978, partly present)]
1. Ammonia <=> L-Glutamine. ATP + L-Glutamate + Ammonia <=> ADP + Orthophosphate + L-Glutamine (R00253, EC 6.3.1.2). Catalysed by glutamine synthetase: glnA (VNG_2093G).
2. L-Glutamine <=> Carbamoyl phosphate. 2 ATP + L-Glutamine + HCO3- + H2O <=> 2 ADP + Orthophosphate + L-Glutamate + Carbamoyl phosphate (R00575, EC 6.3.5.5). Catalysed by carbamoyl-phosphate synthase large subunit: carB (VNG_1814G); carbamoyl-phosphate synthase small subunit: carA (VNG_1815G).
3. Carbamoyl phosphate <=> L-Citrulline. Carbamoyl phosphate + L-Ornithine <=> Orthophosphate + L-Citrulline (R01398, EC 2.1.3.3). Catalysed by ornithine carbamoyltransferase: arcB (VNG_6315G).
4. L-Citrulline <=> N-(L-Arginino)succinate. ATP + L-Citrulline + L-Aspartate <=> AMP + Diphosphate + N-(L-Arginino)succinate (R01954, EC 6.3.4.5). Catalysed by argininosuccinate synthase: argG (VNG_2437G).
5. N-(L-Arginino)succinate <=> L-Arginine. N-(L-Arginino)succinate <=> Fumarate + L-Arginine (R01086, EC 4.3.2.1). Catalysed by argininosuccinate lyase: argH (VNG_2436G).
6. L-Arginine <=> CO2 + Ammonia. Reaction R13308. No gene is listed for this step.

[Glyoxylate cycle (module M00012, partly present)]
1. Acetyl-CoA + Oxaloacetate <=> Citrate. Citrate + CoA <=> Acetyl-CoA + H2O + Oxaloacetate (R00351, EC 2.3.3.5). Catalysed by 2-methylcitrate synthase: citZ (VNG_2102G).
2. Citrate <=> cis-Aconitate. Citrate <=> cis-Aconitate + H2O (R01325, EC 4.2.1.3). Catalysed by aconitate hydratase A / 2-methylisocitrate dehydratase: can (VNG_2574G).
3. cis-Aconitate <=> Isocitrate. Isocitrate <=> cis-Aconitate + H2O (R01900, EC 4.2.1.3). Catalysed by aconitate hydratase A / 2-methylisocitrate dehydratase: can.
4. Isocitrate <=> Glyoxylate. Reaction R00479. No gene is listed for this step.
5. Acetyl-CoA + Glyoxylate => (S)-Malate. Reaction R00472 or R00473 then R10612. No gene is listed for this step.
6. (S)-Malate <=> Oxaloacetate. (S)-Malate + NAD+ <=> Oxaloacetate + NADH + H+ (R00342, EC 1.1.1.37). Catalysed by malate dehydrogenase: mdhA (VNG_2367G).

[Pantothenate biosynthesis, valine/L-aspartate => pantothenate (module M00119, partly present)]
1. L-Valine <=> 3-Methyl-2-oxobutanoic acid. L-Valine + 2-Oxoglutarate <=> 3-Methyl-2-oxobutanoic acid + L-Glutamate (R01214, EC 2.6.1.42). Catalysed by branched-chain amino acid aminotransferase: ilvE1 (VNG_0387G), ilvE2 (VNG_2122G).
2. 3-Methyl-2-oxobutanoic acid <=> 2-Dehydropantoate. 5,10-Methylenetetrahydrofolate + 3-Methyl-2-oxobutanoic acid + H2O <=> Tetrahydrofolate + 2-Dehydropantoate (R01226, EC 2.1.2.11). Catalysed by 3-methyl-2-oxobutanoate hydroxymethyltransferase: panB (VNG_1478G).
3. 2-Dehydropantoate <=> (R)-Pantoate. (R)-Pantoate + NADP+ <=> 2-Dehydropantoate + NADPH + H+ (R02472, EC 1.1.1.169). Catalysed by 2-dehydropantoate 2-reductase: VNG_0730C.
4. New starting compound: L-Aspartate <=> beta-Alanine. L-Aspartate <=> beta-Alanine + CO2 (R00489, EC 4.1.1.11). Catalysed by tyrosine decarboxylase / aspartate 1-decarboxylase: gadD (VNG_0327G).
5. (R)-Pantoate + beta-Alanine <=> Pantothenate. Reaction R02473. No gene is listed for this step.

[Phenylalanine biosynthesis, chorismate => phenylpyruvate => phenylalanine (module M00024, partly present)]
1. Chorismate <=> Prephenate (R01715, EC 5.4.99.5). Catalysed by chorismate mutase: VNG_1244C.
2. Prephenate <=> Phenylpyruvate. Prephenate <=> Phenylpyruvate + H2O + CO2 (R01373, EC 4.2.1.51). Catalysed by prephenate dehydratase: pheA (VNG_2222G).
3. Phenylpyruvate <=> L-Phenylalanine. L-Phenylalanine + 2-Oxoglutarate <=> Phenylpyruvate + L-Glutamate (R00694, EC 2.6.1.1, 2.6.1.9). Catalysed by aspartate aminotransferase: aspB1 (VNG_0502G), aspB2 (VNG_0629G); histidinol-phosphate aminotransferase: hisC1.

[Heme biosynthesis, archaea, siroheme => heme (module M00847, partly present)]
1. Siroheme <=> 12,18-Didecarboxysiroheme. Siroheme <=> 12,18-Didecarboxysiroheme + 2 CO2 (R12000, EC 4.1.1.111). Catalysed by siroheme decarboxylase: nirH (VNG_1776G), nirD (VNG_1911G).
2. 12,18-Didecarboxysiroheme <=> Fe-coproporphyrin III. Reaction R12001. No gene is listed for this step.
3. Fe-coproporphyrin III <=> Heme. Fe-coproporphyrin III + 2 S-Adenosyl-L-methionine <=> Heme + 2 CO2 + 2 5'-Deoxyadenosine + 2 L-Methionine (R12002, EC 1.3.98.6). Catalysed by AdoMet-dependent heme synthase: pqqE (VNG_1185G). Alternatively: Fe-coproporphyrin III + 2 Hydrogen peroxide <=> Heme + 2 CO2 + 4 H2O (R11522, EC 1.3.98.5). Catalysed by hydrogen peroxide-dependent heme synthase: VNG_2021C.

[Zeaxanthin biosynthesis, lycopene => beta-carotene => zeaxanthin (module M01045, partly present)]
1. Lycopene <=> gamma-Carotene (R05341, EC 5.5.1.19). Catalysed by lycopene beta-cyclase: ggt (VNG_2137G).
2. gamma-Carotene <=> beta-Carotene (R03824, EC 5.5.1.19). Catalysed by lycopene beta-cyclase: ggt.
3. beta-Carotene <=> beta-Cryptoxanthin. Reaction R07558. No gene is listed for this step.
4. beta-Cryptoxanthin <=> Zeaxanthin. Reaction R07559. No gene is listed for this step.

[Further reactions]
* trans,trans-Farnesyl diphosphate <=> Presqualene diphosphate. 2 trans,trans-Farnesyl diphosphate <=> Diphosphate + Presqualene diphosphate (R00702, EC 2.5.1.21). Catalysed by farnesyl-diphosphate farnesyltransferase: fdfT (VNG_0680G).
* Presqualene diphosphate <=> Squalene. Presqualene diphosphate + NADPH + H+ <=> Diphosphate + Squalene + NADP+ (R02872, EC 2.5.1.21). Catalysed by farnesyl-diphosphate farnesyltransferase: fdfT.
* 3-Oxo-OPC8-CoA <=> OPC6-CoA. OPC6-CoA + Acetyl-CoA <=> CoA + 3-Oxo-OPC8-CoA (R07891, EC 2.3.1.16). Catalysed by acetyl-CoA acyltransferase: acaB1, acaB2, aca.
* 3-Oxo-OPC6-CoA <=> OPC4-CoA. OPC4-CoA + Acetyl-CoA <=> CoA + 3-Oxo-OPC6-CoA (R07895, EC 2.3.1.16). Catalysed by acetyl-CoA acyltransferase: acaB1, acaB2, aca.
* 3-Oxo-OPC4-CoA <=> (+)-7-Isojasmonic acid CoA. (+)-7-Isojasmonic acid CoA + Acetyl-CoA <=> CoA + 3-Oxo-OPC4-CoA (R07899, EC 2.3.1.16). Catalysed by acetyl-CoA acyltransferase: acaB1, acaB2, aca.
* Geranylgeranyl diphosphate <=> Prephytoene diphosphate. 2 Geranylgeranyl diphosphate <=> Diphosphate + Prephytoene diphosphate (R02065, EC 2.5.1.32). Catalysed by 15-cis-phytoene synthase: crtB1 (VNG_1458G), crtB2 (VNG_1680G).
* Prephytoene diphosphate <=> 15-cis-Phytoene. Prephytoene diphosphate <=> Diphosphate + 15-cis-Phytoene (R04218, EC 2.5.1.32). Catalysed by 15-cis-phytoene synthase: crtB1, crtB2.
* (5S,6S)-6-Amino-5-hydroxycyclohexa-1,3-diene-1-carboxylate <=> (1R,6S)-6-Amino-5-oxocyclohex-2-ene-1-carboxylate (R09707, EC 5.3.3.17). Catalysed by trans-2,3-dihydro-3-hydroxyanthranilate isomerase: phzF (VNG_6408G).
* (S)-3-Methyl-2-oxopentanoic acid <=> L-Isoleucine. L-Isoleucine + 2-Oxoglutarate <=> (S)-3-Methyl-2-oxopentanoic acid + L-Glutamate (R02199, EC 2.6.1.42). Catalysed by branched-chain amino acid aminotransferase: ilvE1, ilvE2.
* L-Glutamate <=> L-Glutamyl-tRNA(Glu). tRNA(Glu) + L-Glutamate + ATP <=> L-Glutamyl-tRNA(Glu) + Diphosphate + AMP (R05578, EC 6.1.1.17). Catalysed by glutamyl-tRNA synthetase: gltS (VNG_1153G).
* 2-Phosphoglycolate <=> Glycolate. 2-Phosphoglycolate + H2O <=> Glycolate + Orthophosphate (R01334, EC 3.1.3.18). Catalysed by phosphoglycolate phosphatase: VNG_1480C, pgp (VNG_1772G); phosphoglycolate phosphatase: VNG_0718C.
* Glycine <=> L-Serine. 5,10-Methylenetetrahydrofolate + Glycine + H2O <=> Tetrahydrofolate + L-Serine (R00945, EC 2.1.2.1). Catalysed by glycine hydroxymethyltransferase: glyA (VNG_1414G).
* Glycine <=> Ammonia. Glycine + Tetrahydrofolate + NAD+ <=> 5,10-Methylenetetrahydrofolate + Ammonia + CO2 + NADH + H+ (R01221, EC 1.4.1.27). Catalysed by glycine cleavage system P protein (glycine dehydrogenase) subunit 1: gcvP1 (VNG_1603G); glycine cleavage system P protein (glycine dehydrogenase) subunit 2: gcvP2 (VNG_1601G); dihydrolipoyl dehydrogenase: lpdA (VNG_2220G); glycine cleavage system T protein (aminomethyltransferase): gcvT1 (VNG_1606G), gcvT2 (VNG_2640G); glycine cleavage system H protein: gdcH (VNG_1605G).
* D-Ribulose 5-phosphate <=> L-3,4-Dihydroxybutan-2-one 4-phosphate. D-Ribulose 5-phosphate <=> L-3,4-Dihydroxybutan-2-one 4-phosphate + Formate (R07281, EC 4.1.99.12). Catalysed by 3,4-dihydroxy 2-butanone 4-phosphate synthase: ribA (VNG_2125G).
* 5-Amino-6-(1-D-ribitylamino)uracil + L-3,4-Dihydroxybutan-2-one 4-phosphate <=> 6,7-Dimethyl-8-(D-ribityl)lumazine. 5-Amino-6-(1-D-ribitylamino)uracil + L-3,4-Dihydroxybutan-2-one 4-phosphate <=> 6,7-Dimethyl-8-(D-ribityl)lumazine + 2 H2O + Orthophosphate (R04457, EC 2.5.1.78). Catalysed by 6,7-dimethyl-8-ribityllumazine synthase: ribE (VNG_0630G).
* 6,7-Dimethyl-8-(D-ribityl)lumazine <=> Riboflavin. 2 6,7-Dimethyl-8-(D-ribityl)lumazine <=> Riboflavin + 5-Amino-6-(1-D-ribitylamino)uracil (R00066, EC 2.5.1.9). Catalysed by riboflavin synthase: ribC (VNG_2624G).
* FMN <=> FAD. ATP + FMN <=> Diphosphate + FAD (R00161, EC 2.7.7.2). Catalysed by FAD synthetase: taqD (VNG_0777G).
* D-Mannose 6-phosphate <=> D-Mannose 1-phosphate (R01818, EC 5.4.2.8). Catalysed by phosphomannomutase / phosphoglucomutase: pmu1 (VNG_2206G).
* D-Mannose 1-phosphate <=> GDP-mannose. GTP + D-Mannose 1-phosphate <=> Diphosphate + GDP-mannose (R00885, EC 2.7.7.13). Catalysed by mannose-1-phosphate guanylyltransferase: manC (VNG_2159G).
* Indoleglycerol phosphate <=> Indole. Indoleglycerol phosphate <=> Indole + D-Glyceraldehyde 3-phosphate (R02340, EC 4.2.1.20). Catalysed by tryptophan synthase alpha chain: trpA; tryptophan synthase beta chain: trpB.
* L-Methionine <=> S-Adenosyl-L-methionine. Orthophosphate + Diphosphate + S-Adenosyl-L-methionine <=> ATP + L-Methionine + H2O (R00177, EC 2.5.1.6). Catalysed by S-adenosylmethionine synthetase: VNG_1297C.
* D-Glucose 1-phosphate <=> dTDP-glucose. dTTP + D-Glucose 1-phosphate <=> Diphosphate + dTDP-glucose (R02328, EC 2.7.7.24). Catalysed by glucose-1-phosphate thymidylyltransferase: graD5 (VNG_0008G), graD6 (VNG_0047G), graD3 (VNG_0064G), graD1 (VNG_0390G), graD4 (VNG_1055G); UDP-N-acetylglucosamine diphosphorylase / glucose-1-phosphate thymidylyltransferase / UDP-N-acetylgalactosamine diphosphorylase / glucosamine-1-phosphate N-acetyltransferase / galactosamine-1-phosphate N-acetyltransferase: graD2 (VNG_0009G).
* L-Arogenate <=> L-Phenylalanine. L-Arogenate <=> L-Phenylalanine + H2O + CO2 (R00691, EC 4.2.1.51). Catalysed by prephenate dehydratase: pheA.
* Cadaverine => N-Hydroxycadaverine. Cadaverine + FADH2 + Oxygen <=> N-Hydroxycadaverine + FAD + H2O (R13598, EC 1.14.13.-). Catalysed by putrescine/cadaverine/1,3-diaminopropane N-hydroxylase: hxyA (VNG_6214G).
* trans,trans-Farnesyl diphosphate <=> di-trans,poly-cis-Undecaprenyl diphosphate. trans,trans-Farnesyl diphosphate + 8 Isopentenyl diphosphate <=> di-trans,poly-cis-Undecaprenyl diphosphate + 8 Diphosphate (R06447, EC 2.5.1.31). Catalysed by undecaprenyl diphosphate synthase: VNG_1781C.
